One subsystem of Lactobacillus_johnsonii_MAG_01__testmultiplegenomes_RAST_fbamodel_SEED_model (TheMEMOLab/SalmonMicrobialGenomeAtlas_SMGA), a genome-scale metabolic model of Lactobacillus johnsonii: 3 reactions and 2 genes.
The model file names no subsystems; reactions are grouped by the subsystem or pathway that their identifiers have in BiGG, VMH, KEGG or MetaCyc, so a group may be only a fragment of its pathway.

reaction | equation | compartment | EC | gene rule | PMID
Sedoheptulose 1,7-bisphosphate D-glyceraldehyde-3-phosphate-lyase | Sedoheptulose 1,7-bisphosphate <-> Glycerone-phosphate + D-Erythrose4-phosphate | cytosol_0 | 4.1.2.-, 4.1.2.13 | Lactobacillus_johnsonii_MAG_01__testmultiplegenomes.RAST.CDS.335 | -
D fructose 6 phosphate D erythrose 4 phosphate lyase adding phosphate acetyl phosphate forming | Phosphate + D-fructose-6-phosphate <-> H2O + Acetylphosphate + D-Erythrose4-phosphate | cytosol_0 | 4.1.2.22 | Lactobacillus_johnsonii_MAG_01__testmultiplegenomes.RAST.CDS.242 | -
Sedoheptulose 1,7-bisphosphate 1-phosphohydrolase | H2O + Sedoheptulose 1,7-bisphosphate -> Phosphate + Sedoheptulose7-phosphate | cytosol_0 | 3.1.3.11, 3.1.3.37 | unknown gene | -

Genes: Lactobacillus_johnsonii_MAG_01__testmultiplegenomes.RAST.CDS.335, Lactobacillus_johnsonii_MAG_01__testmultiplegenomes.RAST.CDS.242

Subsystem: Carbon fixation in photosynthetic organisms